Steroid degradation in Planococcus glaciei
Subsystem of 459472.19 (emmamglass/ProbioticsAndWomensHealth), a genome-scale metabolic model of Planococcus glaciei. It holds 4 reactions and 4 genes.
The model file names no subsystems; reactions are grouped by the subsystem or pathway that their identifiers have in BiGG, VMH, KEGG or MetaCyc, so a group may be only a fragment of its pathway.
Identifiers like kna:B0W47_14495 are KEGG genes, often of other species, which seem to stand in for this genome's matching genes.

reaction | equation | compartment | EC | gene rule | PMID
epiandrosterone:NAD+ oxidoreductase | Epiandrosterone + NAD ⇌ Androstanedione + NADH + H+ | cytosol | 1.1.1.51 | kna:B0W47_14495 | -
Dehydroepiandrosterone:Nad+ Oxidoreductase | NAD + DHA ⇌ 5-Androstene-3,17-dione + NADH + H+ | cytosol | 1.1.1.145, 1.1.1.51 | kna:B0W47_14495 | -
Cholesterol:Nad+ 3-Oxidoreductase | Cholesterol + NAD ⇌ Cholestenone + NADH + H+ | cytosol | 1.1.1.145, 5.3.3.1 | mter:4434518_01040 | -
Androsta-1,4-Diene-3,17-Dione,Nadh:Oxygen Oxidoreductase (9Alpha-Hydroxylating) | 1,4-Androstadiene-3,17-dione + NADH + O2 + H+ → 9alpha-Hydroxyandrosta-1,4-diene-3,17-dione + H2O + NAD | cytosol | 1.14.13.142 | mvq:MYVA_3985 or mcht:MCHIJ_12540 | -

Genes: kna:B0W47_14495, mter:4434518_01040, mvq:MYVA_3985, mcht:MCHIJ_12540